ubiquinol-6 biosynthesis from 4-hydroxybenzoate (eukaryotic) in an organism or community that the file does not name
Subsystem of filtered-Reactions.tbl (DriesClose/Validation-PaRMMoSaHN), a genome-scale metabolic model of an organism or community that the file does not name. It holds 4 reactions and 1 gene.

reaction | equation | compartment | EC | gene rule | PMID
rxn03391_c0: rxn03391 | S-Adenosyl-L-methionine + 2-Hexaprenyl-6-methoxy-1,4-benzoquinone => H+ + S-Adenosyl-homocysteine + 2-Hexaprenyl-3-methyl-6-methoxy-1,4-benzoquinone | cytosol | 2.1.1.201 | EABAIN_09005 | -
rxn03397_c0 | S-Adenosyl-L-methionine + 2-Octaprenyl-6-methoxy-1,4-benzoquinone => H+ + S-Adenosyl-homocysteine + 2-Octaprenyl-3-methyl-6-methoxy-1,4-benzoquinone | cytosol | 2.1.1.201 | EABAIN_09005 | -
rxn09039_c0: 2-Octaprenyl-6-methoxy-benzoquinol methylase | S-Adenosyl-L-methionine + 2-Octaprenyl-6-methoxy-1,4-benzoquinol => H+ + S-Adenosyl-homocysteine + 2-Octaprenyl3-methyl-6-methoxy- 1,4-benzoquinol | cytosol | 2.1.1.201 | EABAIN_09005 | -
rxn15783_c0: R08774 | S-Adenosyl-L-methionine + 2-Polyprenyl-6-methoxy-1,4-benzoquinone => H+ + S-Adenosyl-homocysteine + 2-Polyprenyl-3-methyl-6-methoxy-1,4-benzoquinone | cytosol | 2.1.1.201 | EABAIN_09005 | -